1423.0 (lanl/friendlyNets): Histidine metabolism
Organism: Bacillus subtilis
15 reactions and 19 genes.
The model file names no subsystems; reactions are grouped by the subsystem or pathway that their identifiers have in BiGG, VMH, KEGG or MetaCyc, so a group may be only a fragment of its pathway.

1. 5-Amino-2-oxopentanoate:2-oxoglutarate aminotransferase, EC 2.6.1.9
   L-histidinol-phosphate + 2-Oxoglutarate ⇌ imidazole acetol-phosphate + L-Glutamate  (cytosol)
   Genes: WP_015714167.1 and WP_015714167.1

2. N-Formimino-L-glutamate formiminohydrolase, EC 3.5.3.8
   Formamide + L-Glutamate → H2O + N-Formimino-L-glutamate  (cytosol)
   Genes: WP_024571658.1

3. 1-(5-phospho-D-ribosyl)-ATP:diphosphate phospho-alpha-D-ribosyl-transferase, EC 2.4.2.17
   ATP + PRPP → Phosphoribosyl-ATP + PPi + H+  (cytosol)
   Genes: WP_009968235.1 or WP_264099299.1

4. Phosphoribosyl-ATP pyrophosphohydrolase, EC 3.6.1.31
   H2O + Phosphoribosyl-ATP → PPi + 2 H+ + Phosphoribosyl-AMP  (cytosol)
   Genes: WP_015251143.1

5. 1-(5-phospho-D-ribosyl)-AMP 1,6-hydrolase, EC 3.5.4.19
   Phosphoribosyl-AMP + H2O ⇌ phosphoribosylformiminoaicar-phosphate  (cytosol)
   Genes: WP_015251143.1

6. N-(5'-Phospho-D-ribosylformimino)-5-amino-1- (5''-phospho-D-ribosyl)-4-imidazolecarboxamide ketol-isomerase, EC 5.3.1.16
   H+ + phosphoribosylformiminoaicar-phosphate ⇌ phosphoribulosylformimino-AICAR-phosphate  (cytosol)
   Genes: WP_017695280.1

7. Imidazole-glycerol-3-phosphate synthase, EC 2.4.2.-, 4.1.3.-, 4.3.2.10
   L-Glutamine + phosphoribulosylformimino-AICAR-phosphate → D-erythro-imidazol-glycerol-phosphate + L-Glutamate + 2 H+ + AICAR  (cytosol)
   Genes: WP_015384749.1 or WP_033884600.1

8. D-erythro-1-(Imidazol-4-yl)glycerol 3-phosphate hydro-lyase, EC 4.2.1.19
   D-erythro-imidazol-glycerol-phosphate → H2O + imidazole acetol-phosphate  (cytosol)
   Genes: WP_003243389.1

9. L-Histidinol-phosphate phosphohydrolase, EC 3.1.3.15
   H2O + L-histidinol-phosphate → L-Histidinol + Phosphate  (cytosol)
   Genes: WP_003229318.1

10. L-Histidinol:NAD+ oxidoreductase, EC 1.1.1.23
   NAD + L-Histidinol ⇌ L-Histidinal + NADH + H+  (cytosol)
   Genes: WP_264099298.1

11. L-Histidinal:NAD+ oxidoreductase, EC 1.1.1.23
   H2O + NAD + L-Histidinal → NADH + 2 H+ + L-Histidine  (cytosol)
   Genes: WP_264099298.1

12. L-histidine ammonia-lyase (urocanate-forming), EC 4.3.1.3
   L-Histidine → Urocanate + NH3  (cytosol)
   Genes: WP_003243255.1

13. 4,5-Dihydro-4-oxo-5-imidazolepropanoate hydro-lyase, EC 4.2.1.49
   H+ + 4-Imidazolone-5-propanoate ⇌ H2O + Urocanate  (cytosol)
   Genes: WP_003243634.1

14. 4-imidazolone-5-propanoate amidohydrolase, EC 3.5.2.7
   4-Imidazolone-5-propanoate + H2O + H+ → N-Formimino-L-glutamate  (cytosol)
   Genes: WP_167408571.1

15. Imidazole acetaldehyde:NAD+ oxidoreductase, EC 1.2.1.3
   Imidazole acetaldehyde + H2O + NAD → 4-Imidazoleacetate + NADH + 2 H+  (cytosol)
   Genes: WP_264099393.1 or WP_015714095.1 or WP_264099369.1 or WP_264099554.1 or WP_085185482.1

Genes: WP_015714167.1, WP_003243255.1, WP_009968235.1, WP_264099299.1, WP_003229318.1, WP_264099298.1, WP_015251143.1, WP_017695280.1, WP_167408571.1, WP_015384749.1, WP_033884600.1, WP_264099393.1, WP_015714095.1, WP_264099369.1, WP_264099554.1, WP_085185482.1, WP_024571658.1, WP_003243634.1, WP_003243389.1